Reactions with no subsystem in Escherichia coli str. K-12 substr. MG1655 (part 93 of 165)
Subsystem of Merged_Matrix_Aarash_Sampling (opencobra/cobratoolbox), a genome-scale metabolic model of Escherichia coli str. K-12 substr. MG1655. It holds 21493 reactions and 207 genes.

reaction | equation | compartment | EC | gene rule | PMID
tl_elo_b4467_1_rib1 | 406 EF-G.GTP + 31 EF-Tu.GTP.ala1-tRNA + 11 EF-Tu.GTP.ala2-tRNA + 28 EF-Tu.GTP.arg1-tRNA + EF-Tu.GTP.argU-tRNA + 4 EF-Tu.GTP.argX-tRNA + 15 EF-Tu.GTP.asn1-tRNA + 17 EF-Tu.GTP.asp1-tRNA + 17 EF-Tu.GTP.cysT-tRNA + 14 EF-Tu.GTP.gln1-tRNA + 6 EF-Tu.GTP.gln2-tRNA + 32 EF-Tu.GTP.glu1-tRNA + 15 EF-Tu.GTP.gly1-tRNA + 4 EF-Tu.GTP.glyT-tRNA + 7 EF-Tu.GTP.glyU-tRNA + 11 EF-Tu.GTP.hisR-tRNA + 14 EF-Tu.GTP.ile1-tRNA + EF-Tu.GTP.ile2-tRNA + 29 EF-Tu.GTP.leu1-tRNA + 5 EF-Tu.GTP.leu2-tRNA + 10 EF-Tu.GTP.leuU-tRNA + EF-Tu.GTP.leuW-tRNA + 7 EF-Tu.GTP.leuZ-tRNA + 20 EF-Tu.GTP.lys1-tRNA + 6 EF-Tu.GTP.met1-tRNA + 6 EF-Tu.GTP.phe1-tRNA + 12 EF-Tu.GTP.pro1-tRNA + 3 EF-Tu.GTP.pro2-tRNA + 4 EF-Tu.GTP.proL-tRNA + 3 EF-Tu.GTP.proM-tRNA + 2 EF-Tu.GTP.ser2-tRNA + EF-Tu.GTP.ser3-tRNA + EF-Tu.GTP.serT-tRNA + 7 EF-Tu.GTP.serV-tRNA + 12 EF-Tu.GTP.thr1-tRNA + 3 EF-Tu.GTP.thr2-tRNA + 7 EF-Tu.GTP.thr3-tRNA + 2 EF-Tu.GTP.thrU-tRNA + 3 EF-Tu.GTP.trpT-tRNA + 7 EF-Tu.GTP.tyr1-tRNA + 14 EF-Tu.GTP.val1-tRNA + 10 EF-Tu.GTP.val2-tRNA + 3 EF-Tu.GTP.val3-tRNA + 2030 mg2 + rib_ini_b4467_1 → rib_70_elo1_b4467_1_cplx | several | - | - | -
tl_elo_b4467_1_rib2 | 405 H2O + rib_70_elo1_b4467_1_cplx → 405 EF-G.GDP + 405 EF-Tu.GDP + 31 ala1_tRNA + 11 ala2_tRNA + 28 arg1_tRNA + argU_tRNA + 4 argX_tRNA + 15 asn1_tRNA + 17 asp1_tRNA + 17 cysT_tRNA + fmet_tRNA + 14 gln1_tRNA + 6 gln2_tRNA + 31 glu1_tRNA + 15 gly1_tRNA + 4 glyT_tRNA + 7 glyU_tRNA + 810 H+ + 11 hisR_tRNA + 14 ile1_tRNA + ile2_tRNA + 29 leu1_tRNA + 5 leu2_tRNA + 10 leuU_tRNA + leuW_tRNA + 7 leuZ_tRNA + 20 lys1_tRNA + 6 met1_tRNA + 2030 mg2 + 6 phe1_tRNA + 810 Phosphate + 12 pro1_tRNA + 3 pro2_tRNA + 4 proL_tRNA + 3 proM_tRNA + rib_70_elo2_b4467_1_cplx + 2 ser2_tRNA + ser3_tRNA + serT_tRNA + 7 serV_tRNA + 12 thr1_tRNA + 3 thr2_tRNA + 7 thr3_tRNA + 2 thrU_tRNA + 3 trpT_tRNA + 7 tyr1_tRNA + 14 val1_tRNA + 10 val2_tRNA + 3 val3_tRNA | several | - | - | -
tl_elo_b4467_23_rib1 | 9338 EF-G.GTP + 713 EF-Tu.GTP.ala1-tRNA + 253 EF-Tu.GTP.ala2-tRNA + 644 EF-Tu.GTP.arg1-tRNA + 23 EF-Tu.GTP.argU-tRNA + 92 EF-Tu.GTP.argX-tRNA + 345 EF-Tu.GTP.asn1-tRNA + 391 EF-Tu.GTP.asp1-tRNA + 391 EF-Tu.GTP.cysT-tRNA + 322 EF-Tu.GTP.gln1-tRNA + 138 EF-Tu.GTP.gln2-tRNA + 736 EF-Tu.GTP.glu1-tRNA + 345 EF-Tu.GTP.gly1-tRNA + 92 EF-Tu.GTP.glyT-tRNA + 161 EF-Tu.GTP.glyU-tRNA + 253 EF-Tu.GTP.hisR-tRNA + 322 EF-Tu.GTP.ile1-tRNA + 23 EF-Tu.GTP.ile2-tRNA + 667 EF-Tu.GTP.leu1-tRNA + 115 EF-Tu.GTP.leu2-tRNA + 230 EF-Tu.GTP.leuU-tRNA + 23 EF-Tu.GTP.leuW-tRNA + 161 EF-Tu.GTP.leuZ-tRNA + 460 EF-Tu.GTP.lys1-tRNA + 138 EF-Tu.GTP.met1-tRNA + 138 EF-Tu.GTP.phe1-tRNA + 276 EF-Tu.GTP.pro1-tRNA + 69 EF-Tu.GTP.pro2-tRNA + 92 EF-Tu.GTP.proL-tRNA + 69 EF-Tu.GTP.proM-tRNA + 46 EF-Tu.GTP.ser2-tRNA + 23 EF-Tu.GTP.ser3-tRNA + 23 EF-Tu.GTP.serT-tRNA + 161 EF-Tu.GTP.serV-tRNA + 276 EF-Tu.GTP.thr1-tRNA + 69 EF-Tu.GTP.thr2-tRNA + 161 EF-Tu.GTP.thr3-tRNA + 46 EF-Tu.GTP.thrU-tRNA + 69 EF-Tu.GTP.trpT-tRNA + 161 EF-Tu.GTP.tyr1-tRNA + 322 EF-Tu.GTP.val1-tRNA + 230 EF-Tu.GTP.val2-tRNA + 69 EF-Tu.GTP.val3-tRNA + 46690 mg2 + rib_ini_b4467_23 → rib_70_elo1_b4467_23_cplx | several | - | - | -
tl_elo_b4467_23_rib2 | 9315 H2O + rib_70_elo1_b4467_23_cplx → 9315 EF-G.GDP + 9315 EF-Tu.GDP + 713 ala1_tRNA + 253 ala2_tRNA + 644 arg1_tRNA + 23 argU_tRNA + 92 argX_tRNA + 345 asn1_tRNA + 391 asp1_tRNA + 391 cysT_tRNA + 23 fmet_tRNA + 322 gln1_tRNA + 138 gln2_tRNA + 713 glu1_tRNA + 345 gly1_tRNA + 92 glyT_tRNA + 161 glyU_tRNA + 18630 H+ + 253 hisR_tRNA + 322 ile1_tRNA + 23 ile2_tRNA + 667 leu1_tRNA + 115 leu2_tRNA + 230 leuU_tRNA + 23 leuW_tRNA + 161 leuZ_tRNA + 460 lys1_tRNA + 138 met1_tRNA + 46690 mg2 + 138 phe1_tRNA + 18630 Phosphate + 276 pro1_tRNA + 69 pro2_tRNA + 92 proL_tRNA + 69 proM_tRNA + rib_70_elo2_b4467_23_cplx + 46 ser2_tRNA + 23 ser3_tRNA + 23 serT_tRNA + 161 serV_tRNA + 276 thr1_tRNA + 69 thr2_tRNA + 161 thr3_tRNA + 46 thrU_tRNA + 69 trpT_tRNA + 161 tyr1_tRNA + 322 val1_tRNA + 230 val2_tRNA + 69 val3_tRNA | several | - | - | -
tl_elo_b4468_10_rib1 | 3490 EF-G.GTP + 170 EF-Tu.GTP.ala1-tRNA + 120 EF-Tu.GTP.ala2-tRNA + 230 EF-Tu.GTP.arg1-tRNA + 20 EF-Tu.GTP.argX-tRNA + 80 EF-Tu.GTP.asn1-tRNA + 130 EF-Tu.GTP.asp1-tRNA + 70 EF-Tu.GTP.cysT-tRNA + 110 EF-Tu.GTP.gln1-tRNA + 90 EF-Tu.GTP.gln2-tRNA + 230 EF-Tu.GTP.glu1-tRNA + 270 EF-Tu.GTP.gly1-tRNA + 60 EF-Tu.GTP.glyT-tRNA + 60 EF-Tu.GTP.glyU-tRNA + 60 EF-Tu.GTP.hisR-tRNA + 150 EF-Tu.GTP.ile1-tRNA + 10 EF-Tu.GTP.ile2-tRNA + 170 EF-Tu.GTP.leu1-tRNA + 20 EF-Tu.GTP.leu2-tRNA + 100 EF-Tu.GTP.leuU-tRNA + 20 EF-Tu.GTP.leuW-tRNA + 110 EF-Tu.GTP.leuZ-tRNA + 80 EF-Tu.GTP.lys1-tRNA + 90 EF-Tu.GTP.met1-tRNA + 110 EF-Tu.GTP.phe1-tRNA + 120 EF-Tu.GTP.pro1-tRNA + 30 EF-Tu.GTP.pro2-tRNA + 50 EF-Tu.GTP.proL-tRNA + 20 EF-Tu.GTP.proM-tRNA + 10 EF-Tu.GTP.ser1-tRNA + 50 EF-Tu.GTP.ser3-tRNA + 30 EF-Tu.GTP.serT-tRNA + 130 EF-Tu.GTP.serV-tRNA + 70 EF-Tu.GTP.thr1-tRNA + 10 EF-Tu.GTP.thr2-tRNA + 40 EF-Tu.GTP.thr3-tRNA + 20 EF-Tu.GTP.thrU-tRNA + 80 EF-Tu.GTP.trpT-tRNA + 80 EF-Tu.GTP.tyr1-tRNA + 90 EF-Tu.GTP.val1-tRNA + 60 EF-Tu.GTP.val2-tRNA + 40 EF-Tu.GTP.val3-tRNA + 17450 mg2 + rib_ini_b4468_10 → rib_70_elo1_b4468_10_cplx | several | - | - | -
tl_elo_b4468_10_rib2 | 3480 H2O + rib_70_elo1_b4468_10_cplx → 3480 EF-G.GDP + 3480 EF-Tu.GDP + 170 ala1_tRNA + 120 ala2_tRNA + 230 arg1_tRNA + 20 argX_tRNA + 80 asn1_tRNA + 130 asp1_tRNA + 70 cysT_tRNA + 10 fmet_tRNA + 110 gln1_tRNA + 90 gln2_tRNA + 230 glu1_tRNA + 270 gly1_tRNA + 60 glyT_tRNA + 60 glyU_tRNA + 6960 H+ + 60 hisR_tRNA + 150 ile1_tRNA + 10 ile2_tRNA + 170 leu1_tRNA + 20 leu2_tRNA + 90 leuU_tRNA + 20 leuW_tRNA + 110 leuZ_tRNA + 80 lys1_tRNA + 90 met1_tRNA + 17450 mg2 + 110 phe1_tRNA + 6960 Phosphate + 120 pro1_tRNA + 30 pro2_tRNA + 50 proL_tRNA + 20 proM_tRNA + rib_70_elo2_b4468_10_cplx + 10 ser1_tRNA + 50 ser3_tRNA + 30 serT_tRNA + 130 serV_tRNA + 70 thr1_tRNA + 10 thr2_tRNA + 40 thr3_tRNA + 20 thrU_tRNA + 80 trpT_tRNA + 80 tyr1_tRNA + 90 val1_tRNA + 60 val2_tRNA + 40 val3_tRNA | several | - | - | -
tl_elo_b4468_1_rib1 | 349 EF-G.GTP + 17 EF-Tu.GTP.ala1-tRNA + 12 EF-Tu.GTP.ala2-tRNA + 23 EF-Tu.GTP.arg1-tRNA + 2 EF-Tu.GTP.argX-tRNA + 8 EF-Tu.GTP.asn1-tRNA + 13 EF-Tu.GTP.asp1-tRNA + 7 EF-Tu.GTP.cysT-tRNA + 11 EF-Tu.GTP.gln1-tRNA + 9 EF-Tu.GTP.gln2-tRNA + 23 EF-Tu.GTP.glu1-tRNA + 27 EF-Tu.GTP.gly1-tRNA + 6 EF-Tu.GTP.glyT-tRNA + 6 EF-Tu.GTP.glyU-tRNA + 6 EF-Tu.GTP.hisR-tRNA + 15 EF-Tu.GTP.ile1-tRNA + EF-Tu.GTP.ile2-tRNA + 17 EF-Tu.GTP.leu1-tRNA + 2 EF-Tu.GTP.leu2-tRNA + 10 EF-Tu.GTP.leuU-tRNA + 2 EF-Tu.GTP.leuW-tRNA + 11 EF-Tu.GTP.leuZ-tRNA + 8 EF-Tu.GTP.lys1-tRNA + 9 EF-Tu.GTP.met1-tRNA + 11 EF-Tu.GTP.phe1-tRNA + 12 EF-Tu.GTP.pro1-tRNA + 3 EF-Tu.GTP.pro2-tRNA + 5 EF-Tu.GTP.proL-tRNA + 2 EF-Tu.GTP.proM-tRNA + EF-Tu.GTP.ser1-tRNA + 5 EF-Tu.GTP.ser3-tRNA + 3 EF-Tu.GTP.serT-tRNA + 13 EF-Tu.GTP.serV-tRNA + 7 EF-Tu.GTP.thr1-tRNA + EF-Tu.GTP.thr2-tRNA + 4 EF-Tu.GTP.thr3-tRNA + 2 EF-Tu.GTP.thrU-tRNA + 8 EF-Tu.GTP.trpT-tRNA + 8 EF-Tu.GTP.tyr1-tRNA + 9 EF-Tu.GTP.val1-tRNA + 6 EF-Tu.GTP.val2-tRNA + 4 EF-Tu.GTP.val3-tRNA + 1745 mg2 + rib_ini_b4468_1 → rib_70_elo1_b4468_1_cplx | several | - | - | -
tl_elo_b4468_1_rib2 | 348 H2O + rib_70_elo1_b4468_1_cplx → 348 EF-G.GDP + 348 EF-Tu.GDP + 17 ala1_tRNA + 12 ala2_tRNA + 23 arg1_tRNA + 2 argX_tRNA + 8 asn1_tRNA + 13 asp1_tRNA + 7 cysT_tRNA + fmet_tRNA + 11 gln1_tRNA + 9 gln2_tRNA + 23 glu1_tRNA + 27 gly1_tRNA + 6 glyT_tRNA + 6 glyU_tRNA + 696 H+ + 6 hisR_tRNA + 15 ile1_tRNA + ile2_tRNA + 17 leu1_tRNA + 2 leu2_tRNA + 9 leuU_tRNA + 2 leuW_tRNA + 11 leuZ_tRNA + 8 lys1_tRNA + 9 met1_tRNA + 1745 mg2 + 11 phe1_tRNA + 696 Phosphate + 12 pro1_tRNA + 3 pro2_tRNA + 5 proL_tRNA + 2 proM_tRNA + rib_70_elo2_b4468_1_cplx + ser1_tRNA + 5 ser3_tRNA + 3 serT_tRNA + 13 serV_tRNA + 7 thr1_tRNA + thr2_tRNA + 4 thr3_tRNA + 2 thrU_tRNA + 8 trpT_tRNA + 8 tyr1_tRNA + 9 val1_tRNA + 6 val2_tRNA + 4 val3_tRNA | several | - | - | -
tl_elo_b4468_20_rib1 | 6980 EF-G.GTP + 340 EF-Tu.GTP.ala1-tRNA + 240 EF-Tu.GTP.ala2-tRNA + 460 EF-Tu.GTP.arg1-tRNA + 40 EF-Tu.GTP.argX-tRNA + 160 EF-Tu.GTP.asn1-tRNA + 260 EF-Tu.GTP.asp1-tRNA + 140 EF-Tu.GTP.cysT-tRNA + 220 EF-Tu.GTP.gln1-tRNA + 180 EF-Tu.GTP.gln2-tRNA + 460 EF-Tu.GTP.glu1-tRNA + 540 EF-Tu.GTP.gly1-tRNA + 120 EF-Tu.GTP.glyT-tRNA + 120 EF-Tu.GTP.glyU-tRNA + 120 EF-Tu.GTP.hisR-tRNA + 300 EF-Tu.GTP.ile1-tRNA + 20 EF-Tu.GTP.ile2-tRNA + 340 EF-Tu.GTP.leu1-tRNA + 40 EF-Tu.GTP.leu2-tRNA + 200 EF-Tu.GTP.leuU-tRNA + 40 EF-Tu.GTP.leuW-tRNA + 220 EF-Tu.GTP.leuZ-tRNA + 160 EF-Tu.GTP.lys1-tRNA + 180 EF-Tu.GTP.met1-tRNA + 220 EF-Tu.GTP.phe1-tRNA + 240 EF-Tu.GTP.pro1-tRNA + 60 EF-Tu.GTP.pro2-tRNA + 100 EF-Tu.GTP.proL-tRNA + 40 EF-Tu.GTP.proM-tRNA + 20 EF-Tu.GTP.ser1-tRNA + 100 EF-Tu.GTP.ser3-tRNA + 60 EF-Tu.GTP.serT-tRNA + 260 EF-Tu.GTP.serV-tRNA + 140 EF-Tu.GTP.thr1-tRNA + 20 EF-Tu.GTP.thr2-tRNA + 80 EF-Tu.GTP.thr3-tRNA + 40 EF-Tu.GTP.thrU-tRNA + 160 EF-Tu.GTP.trpT-tRNA + 160 EF-Tu.GTP.tyr1-tRNA + 180 EF-Tu.GTP.val1-tRNA + 120 EF-Tu.GTP.val2-tRNA + 80 EF-Tu.GTP.val3-tRNA + 34900 mg2 + rib_ini_b4468_20 → rib_70_elo1_b4468_20_cplx | several | - | - | -
tl_elo_b4468_20_rib2 | 6960 H2O + rib_70_elo1_b4468_20_cplx → 6960 EF-G.GDP + 6960 EF-Tu.GDP + 340 ala1_tRNA + 240 ala2_tRNA + 460 arg1_tRNA + 40 argX_tRNA + 160 asn1_tRNA + 260 asp1_tRNA + 140 cysT_tRNA + 20 fmet_tRNA + 220 gln1_tRNA + 180 gln2_tRNA + 460 glu1_tRNA + 540 gly1_tRNA + 120 glyT_tRNA + 120 glyU_tRNA + 13920 H+ + 120 hisR_tRNA + 300 ile1_tRNA + 20 ile2_tRNA + 340 leu1_tRNA + 40 leu2_tRNA + 180 leuU_tRNA + 40 leuW_tRNA + 220 leuZ_tRNA + 160 lys1_tRNA + 180 met1_tRNA + 34900 mg2 + 220 phe1_tRNA + 13920 Phosphate + 240 pro1_tRNA + 60 pro2_tRNA + 100 proL_tRNA + 40 proM_tRNA + rib_70_elo2_b4468_20_cplx + 20 ser1_tRNA + 100 ser3_tRNA + 60 serT_tRNA + 260 serV_tRNA + 140 thr1_tRNA + 20 thr2_tRNA + 80 thr3_tRNA + 40 thrU_tRNA + 160 trpT_tRNA + 160 tyr1_tRNA + 180 val1_tRNA + 120 val2_tRNA + 80 val3_tRNA | several | - | - | -
tl_elo_b4471_13_rib1 | 5889 EF-G.GTP + 442 EF-Tu.GTP.ala1-tRNA + 208 EF-Tu.GTP.ala2-tRNA + 247 EF-Tu.GTP.arg1-tRNA + 65 EF-Tu.GTP.argX-tRNA + 286 EF-Tu.GTP.asn1-tRNA + 260 EF-Tu.GTP.asp1-tRNA + 104 EF-Tu.GTP.cysT-tRNA + 78 EF-Tu.GTP.gln1-tRNA + 26 EF-Tu.GTP.gln2-tRNA + 364 EF-Tu.GTP.glu1-tRNA + 338 EF-Tu.GTP.gly1-tRNA + 104 EF-Tu.GTP.glyT-tRNA + 143 EF-Tu.GTP.glyU-tRNA + 156 EF-Tu.GTP.hisR-tRNA + 429 EF-Tu.GTP.ile1-tRNA + 26 EF-Tu.GTP.ile2-tRNA + 273 EF-Tu.GTP.leu1-tRNA + 26 EF-Tu.GTP.leu2-tRNA + 39 EF-Tu.GTP.leuU-tRNA + 39 EF-Tu.GTP.leuW-tRNA + 65 EF-Tu.GTP.leuZ-tRNA + 195 EF-Tu.GTP.lys1-tRNA + 234 EF-Tu.GTP.met1-tRNA + 156 EF-Tu.GTP.phe1-tRNA + 143 EF-Tu.GTP.pro1-tRNA + 65 EF-Tu.GTP.pro2-tRNA + 26 EF-Tu.GTP.proL-tRNA + 26 EF-Tu.GTP.proM-tRNA + 52 EF-Tu.GTP.ser1-tRNA + 78 EF-Tu.GTP.ser2-tRNA + 52 EF-Tu.GTP.ser3-tRNA + 78 EF-Tu.GTP.serT-tRNA + 169 EF-Tu.GTP.serV-tRNA + 78 EF-Tu.GTP.thr1-tRNA + 52 EF-Tu.GTP.thr2-tRNA + 91 EF-Tu.GTP.thr3-tRNA + 13 EF-Tu.GTP.thrU-tRNA + 39 EF-Tu.GTP.trpT-tRNA + 156 EF-Tu.GTP.tyr1-tRNA + 273 EF-Tu.GTP.val1-tRNA + 117 EF-Tu.GTP.val2-tRNA + 78 EF-Tu.GTP.val3-tRNA + 29445 mg2 + rib_ini_b4471_13 → rib_70_elo1_b4471_13_cplx | several | - | - | -
tl_elo_b4471_13_rib2 | 5876 H2O + rib_70_elo1_b4471_13_cplx → 5876 EF-G.GDP + 5876 EF-Tu.GDP + 442 ala1_tRNA + 208 ala2_tRNA + 247 arg1_tRNA + 65 argX_tRNA + 286 asn1_tRNA + 260 asp1_tRNA + 104 cysT_tRNA + 13 fmet_tRNA + 78 gln1_tRNA + 26 gln2_tRNA + 364 glu1_tRNA + 325 gly1_tRNA + 104 glyT_tRNA + 143 glyU_tRNA + 11752 H+ + 156 hisR_tRNA + 429 ile1_tRNA + 26 ile2_tRNA + 273 leu1_tRNA + 26 leu2_tRNA + 39 leuU_tRNA + 39 leuW_tRNA + 65 leuZ_tRNA + 195 lys1_tRNA + 234 met1_tRNA + 29445 mg2 + 156 phe1_tRNA + 11752 Phosphate + 143 pro1_tRNA + 65 pro2_tRNA + 26 proL_tRNA + 26 proM_tRNA + rib_70_elo2_b4471_13_cplx + 52 ser1_tRNA + 78 ser2_tRNA + 52 ser3_tRNA + 78 serT_tRNA + 169 serV_tRNA + 78 thr1_tRNA + 52 thr2_tRNA + 91 thr3_tRNA + 13 thrU_tRNA + 39 trpT_tRNA + 156 tyr1_tRNA + 273 val1_tRNA + 117 val2_tRNA + 78 val3_tRNA | several | - | - | -
tl_elo_b4471_1_rib1 | 453 EF-G.GTP + 34 EF-Tu.GTP.ala1-tRNA + 16 EF-Tu.GTP.ala2-tRNA + 19 EF-Tu.GTP.arg1-tRNA + 5 EF-Tu.GTP.argX-tRNA + 22 EF-Tu.GTP.asn1-tRNA + 20 EF-Tu.GTP.asp1-tRNA + 8 EF-Tu.GTP.cysT-tRNA + 6 EF-Tu.GTP.gln1-tRNA + 2 EF-Tu.GTP.gln2-tRNA + 28 EF-Tu.GTP.glu1-tRNA + 26 EF-Tu.GTP.gly1-tRNA + 8 EF-Tu.GTP.glyT-tRNA + 11 EF-Tu.GTP.glyU-tRNA + 12 EF-Tu.GTP.hisR-tRNA + 33 EF-Tu.GTP.ile1-tRNA + 2 EF-Tu.GTP.ile2-tRNA + 21 EF-Tu.GTP.leu1-tRNA + 2 EF-Tu.GTP.leu2-tRNA + 3 EF-Tu.GTP.leuU-tRNA + 3 EF-Tu.GTP.leuW-tRNA + 5 EF-Tu.GTP.leuZ-tRNA + 15 EF-Tu.GTP.lys1-tRNA + 18 EF-Tu.GTP.met1-tRNA + 12 EF-Tu.GTP.phe1-tRNA + 11 EF-Tu.GTP.pro1-tRNA + 5 EF-Tu.GTP.pro2-tRNA + 2 EF-Tu.GTP.proL-tRNA + 2 EF-Tu.GTP.proM-tRNA + 4 EF-Tu.GTP.ser1-tRNA + 6 EF-Tu.GTP.ser2-tRNA + 4 EF-Tu.GTP.ser3-tRNA + 6 EF-Tu.GTP.serT-tRNA + 13 EF-Tu.GTP.serV-tRNA + 6 EF-Tu.GTP.thr1-tRNA + 4 EF-Tu.GTP.thr2-tRNA + 7 EF-Tu.GTP.thr3-tRNA + EF-Tu.GTP.thrU-tRNA + 3 EF-Tu.GTP.trpT-tRNA + 12 EF-Tu.GTP.tyr1-tRNA + 21 EF-Tu.GTP.val1-tRNA + 9 EF-Tu.GTP.val2-tRNA + 6 EF-Tu.GTP.val3-tRNA + 2265 mg2 + rib_ini_b4471_1 → rib_70_elo1_b4471_1_cplx | several | - | - | -
tl_elo_b4471_1_rib2 | 452 H2O + rib_70_elo1_b4471_1_cplx → 452 EF-G.GDP + 452 EF-Tu.GDP + 34 ala1_tRNA + 16 ala2_tRNA + 19 arg1_tRNA + 5 argX_tRNA + 22 asn1_tRNA + 20 asp1_tRNA + 8 cysT_tRNA + fmet_tRNA + 6 gln1_tRNA + 2 gln2_tRNA + 28 glu1_tRNA + 25 gly1_tRNA + 8 glyT_tRNA + 11 glyU_tRNA + 904 H+ + 12 hisR_tRNA + 33 ile1_tRNA + 2 ile2_tRNA + 21 leu1_tRNA + 2 leu2_tRNA + 3 leuU_tRNA + 3 leuW_tRNA + 5 leuZ_tRNA + 15 lys1_tRNA + 18 met1_tRNA + 2265 mg2 + 12 phe1_tRNA + 904 Phosphate + 11 pro1_tRNA + 5 pro2_tRNA + 2 proL_tRNA + 2 proM_tRNA + rib_70_elo2_b4471_1_cplx + 4 ser1_tRNA + 6 ser2_tRNA + 4 ser3_tRNA + 6 serT_tRNA + 13 serV_tRNA + 6 thr1_tRNA + 4 thr2_tRNA + 7 thr3_tRNA + thrU_tRNA + 3 trpT_tRNA + 12 tyr1_tRNA + 21 val1_tRNA + 9 val2_tRNA + 6 val3_tRNA | several | - | - | -
tl_elo_b4471_26_rib1 | 11778 EF-G.GTP + 884 EF-Tu.GTP.ala1-tRNA + 416 EF-Tu.GTP.ala2-tRNA + 494 EF-Tu.GTP.arg1-tRNA + 130 EF-Tu.GTP.argX-tRNA + 572 EF-Tu.GTP.asn1-tRNA + 520 EF-Tu.GTP.asp1-tRNA + 208 EF-Tu.GTP.cysT-tRNA + 156 EF-Tu.GTP.gln1-tRNA + 52 EF-Tu.GTP.gln2-tRNA + 728 EF-Tu.GTP.glu1-tRNA + 676 EF-Tu.GTP.gly1-tRNA + 208 EF-Tu.GTP.glyT-tRNA + 286 EF-Tu.GTP.glyU-tRNA + 312 EF-Tu.GTP.hisR-tRNA + 858 EF-Tu.GTP.ile1-tRNA + 52 EF-Tu.GTP.ile2-tRNA + 546 EF-Tu.GTP.leu1-tRNA + 52 EF-Tu.GTP.leu2-tRNA + 78 EF-Tu.GTP.leuU-tRNA + 78 EF-Tu.GTP.leuW-tRNA + 130 EF-Tu.GTP.leuZ-tRNA + 390 EF-Tu.GTP.lys1-tRNA + 468 EF-Tu.GTP.met1-tRNA + 312 EF-Tu.GTP.phe1-tRNA + 286 EF-Tu.GTP.pro1-tRNA + 130 EF-Tu.GTP.pro2-tRNA + 52 EF-Tu.GTP.proL-tRNA + 52 EF-Tu.GTP.proM-tRNA + 104 EF-Tu.GTP.ser1-tRNA + 156 EF-Tu.GTP.ser2-tRNA + 104 EF-Tu.GTP.ser3-tRNA + 156 EF-Tu.GTP.serT-tRNA + 338 EF-Tu.GTP.serV-tRNA + 156 EF-Tu.GTP.thr1-tRNA + 104 EF-Tu.GTP.thr2-tRNA + 182 EF-Tu.GTP.thr3-tRNA + 26 EF-Tu.GTP.thrU-tRNA + 78 EF-Tu.GTP.trpT-tRNA + 312 EF-Tu.GTP.tyr1-tRNA + 546 EF-Tu.GTP.val1-tRNA + 234 EF-Tu.GTP.val2-tRNA + 156 EF-Tu.GTP.val3-tRNA + 58890 mg2 + rib_ini_b4471_26 → rib_70_elo1_b4471_26_cplx | several | - | - | -
tl_elo_b4471_26_rib2 | 11752 H2O + rib_70_elo1_b4471_26_cplx → 11752 EF-G.GDP + 11752 EF-Tu.GDP + 884 ala1_tRNA + 416 ala2_tRNA + 494 arg1_tRNA + 130 argX_tRNA + 572 asn1_tRNA + 520 asp1_tRNA + 208 cysT_tRNA + 26 fmet_tRNA + 156 gln1_tRNA + 52 gln2_tRNA + 728 glu1_tRNA + 650 gly1_tRNA + 208 glyT_tRNA + 286 glyU_tRNA + 23504 H+ + 312 hisR_tRNA + 858 ile1_tRNA + 52 ile2_tRNA + 546 leu1_tRNA + 52 leu2_tRNA + 78 leuU_tRNA + 78 leuW_tRNA + 130 leuZ_tRNA + 390 lys1_tRNA + 468 met1_tRNA + 58890 mg2 + 312 phe1_tRNA + 23504 Phosphate + 286 pro1_tRNA + 130 pro2_tRNA + 52 proL_tRNA + 52 proM_tRNA + rib_70_elo2_b4471_26_cplx + 104 ser1_tRNA + 156 ser2_tRNA + 104 ser3_tRNA + 156 serT_tRNA + 338 serV_tRNA + 156 thr1_tRNA + 104 thr2_tRNA + 182 thr3_tRNA + 26 thrU_tRNA + 78 trpT_tRNA + 312 tyr1_tRNA + 546 val1_tRNA + 234 val2_tRNA + 156 val3_tRNA | several | - | - | -
tl_elo_b4547_1_rib1 | 65 EF-G.GTP + EF-Tu.GTP.ala1-tRNA + EF-Tu.GTP.ala2-tRNA + 2 EF-Tu.GTP.arg1-tRNA + 3 EF-Tu.GTP.asn1-tRNA + 11 EF-Tu.GTP.asp1-tRNA + EF-Tu.GTP.gln2-tRNA + EF-Tu.GTP.glu1-tRNA + EF-Tu.GTP.gly1-tRNA + 2 EF-Tu.GTP.hisR-tRNA + 3 EF-Tu.GTP.ile1-tRNA + 4 EF-Tu.GTP.leu1-tRNA + EF-Tu.GTP.leu2-tRNA + 3 EF-Tu.GTP.leuU-tRNA + 11 EF-Tu.GTP.lys1-tRNA + 3 EF-Tu.GTP.phe1-tRNA + 4 EF-Tu.GTP.pro1-tRNA + EF-Tu.GTP.proL-tRNA + 5 EF-Tu.GTP.trpT-tRNA + EF-Tu.GTP.tyr1-tRNA + 3 EF-Tu.GTP.val1-tRNA + 3 EF-Tu.GTP.val2-tRNA + 325 mg2 + rib_ini_b4547_1 → rib_70_elo1_b4547_1_cplx | several | - | - | -
tl_elo_b4547_1_rib2 | 64 H2O + rib_70_elo1_b4547_1_cplx → 64 EF-G.GDP + 64 EF-Tu.GDP + ala1_tRNA + ala2_tRNA + 2 arg1_tRNA + 3 asn1_tRNA + 11 asp1_tRNA + fmet_tRNA + gln2_tRNA + glu1_tRNA + gly1_tRNA + 128 H+ + 2 hisR_tRNA + 3 ile1_tRNA + 4 leu1_tRNA + leu2_tRNA + 3 leuU_tRNA + 10 lys1_tRNA + 325 mg2 + 3 phe1_tRNA + 128 Phosphate + 4 pro1_tRNA + proL_tRNA + rib_70_elo2_b4547_1_cplx + 5 trpT_tRNA + tyr1_tRNA + 3 val1_tRNA + 3 val2_tRNA | several | - | - | -
tl_elo_b4547_3_rib1 | 195 EF-G.GTP + 3 EF-Tu.GTP.ala1-tRNA + 3 EF-Tu.GTP.ala2-tRNA + 6 EF-Tu.GTP.arg1-tRNA + 9 EF-Tu.GTP.asn1-tRNA + 33 EF-Tu.GTP.asp1-tRNA + 3 EF-Tu.GTP.gln2-tRNA + 3 EF-Tu.GTP.glu1-tRNA + 3 EF-Tu.GTP.gly1-tRNA + 6 EF-Tu.GTP.hisR-tRNA + 9 EF-Tu.GTP.ile1-tRNA + 12 EF-Tu.GTP.leu1-tRNA + 3 EF-Tu.GTP.leu2-tRNA + 9 EF-Tu.GTP.leuU-tRNA + 33 EF-Tu.GTP.lys1-tRNA + 9 EF-Tu.GTP.phe1-tRNA + 12 EF-Tu.GTP.pro1-tRNA + 3 EF-Tu.GTP.proL-tRNA + 15 EF-Tu.GTP.trpT-tRNA + 3 EF-Tu.GTP.tyr1-tRNA + 9 EF-Tu.GTP.val1-tRNA + 9 EF-Tu.GTP.val2-tRNA + 975 mg2 + rib_ini_b4547_3 → rib_70_elo1_b4547_3_cplx | several | - | - | -
tl_elo_b4547_3_rib2 | 192 H2O + rib_70_elo1_b4547_3_cplx → 192 EF-G.GDP + 192 EF-Tu.GDP + 3 ala1_tRNA + 3 ala2_tRNA + 6 arg1_tRNA + 9 asn1_tRNA + 33 asp1_tRNA + 3 fmet_tRNA + 3 gln2_tRNA + 3 glu1_tRNA + 3 gly1_tRNA + 384 H+ + 6 hisR_tRNA + 9 ile1_tRNA + 12 leu1_tRNA + 3 leu2_tRNA + 9 leuU_tRNA + 30 lys1_tRNA + 975 mg2 + 9 phe1_tRNA + 384 Phosphate + 12 pro1_tRNA + 3 proL_tRNA + rib_70_elo2_b4547_3_cplx + 15 trpT_tRNA + 3 tyr1_tRNA + 9 val1_tRNA + 9 val2_tRNA | several | - | - | -
tl_elo_b4558_1_rib1 | 66 EF-G.GTP + 3 EF-Tu.GTP.ala1-tRNA + EF-Tu.GTP.ala2-tRNA + EF-Tu.GTP.arg1-tRNA + 4 EF-Tu.GTP.asn1-tRNA + 4 EF-Tu.GTP.asp1-tRNA + EF-Tu.GTP.cysT-tRNA + EF-Tu.GTP.gln1-tRNA + 2 EF-Tu.GTP.gln2-tRNA + EF-Tu.GTP.glu1-tRNA + 5 EF-Tu.GTP.gly1-tRNA + 2 EF-Tu.GTP.leu1-tRNA + 4 EF-Tu.GTP.leuU-tRNA + EF-Tu.GTP.leuZ-tRNA + 6 EF-Tu.GTP.lys1-tRNA + 3 EF-Tu.GTP.phe1-tRNA + 7 EF-Tu.GTP.pro1-tRNA + EF-Tu.GTP.pro2-tRNA + EF-Tu.GTP.proM-tRNA + 2 EF-Tu.GTP.ser1-tRNA + EF-Tu.GTP.serV-tRNA + EF-Tu.GTP.thr1-tRNA + 3 EF-Tu.GTP.thr2-tRNA + 4 EF-Tu.GTP.thr3-tRNA + 2 EF-Tu.GTP.tyr1-tRNA + 5 EF-Tu.GTP.val1-tRNA + 330 mg2 + rib_ini_b4558_1 → rib_70_elo1_b4558_1_cplx | several | - | - | -
tl_elo_b4558_1_rib2 | 65 H2O + rib_70_elo1_b4558_1_cplx → 65 EF-G.GDP + 65 EF-Tu.GDP + 3 ala1_tRNA + ala2_tRNA + arg1_tRNA + 4 asn1_tRNA + 4 asp1_tRNA + cysT_tRNA + fmet_tRNA + gln1_tRNA + 2 gln2_tRNA + glu1_tRNA + 5 gly1_tRNA + 130 H+ + 2 leu1_tRNA + 4 leuU_tRNA + leuZ_tRNA + 6 lys1_tRNA + 330 mg2 + 3 phe1_tRNA + 130 Phosphate + 7 pro1_tRNA + pro2_tRNA + proM_tRNA + rib_70_elo2_b4558_1_cplx + 2 ser1_tRNA + serV_tRNA + thr1_tRNA + 3 thr2_tRNA + 4 thr3_tRNA + tyr1_tRNA + 5 val1_tRNA | several | - | - | -
tl_elo_b4558_3_rib1 | 198 EF-G.GTP + 9 EF-Tu.GTP.ala1-tRNA + 3 EF-Tu.GTP.ala2-tRNA + 3 EF-Tu.GTP.arg1-tRNA + 12 EF-Tu.GTP.asn1-tRNA + 12 EF-Tu.GTP.asp1-tRNA + 3 EF-Tu.GTP.cysT-tRNA + 3 EF-Tu.GTP.gln1-tRNA + 6 EF-Tu.GTP.gln2-tRNA + 3 EF-Tu.GTP.glu1-tRNA + 15 EF-Tu.GTP.gly1-tRNA + 6 EF-Tu.GTP.leu1-tRNA + 12 EF-Tu.GTP.leuU-tRNA + 3 EF-Tu.GTP.leuZ-tRNA + 18 EF-Tu.GTP.lys1-tRNA + 9 EF-Tu.GTP.phe1-tRNA + 21 EF-Tu.GTP.pro1-tRNA + 3 EF-Tu.GTP.pro2-tRNA + 3 EF-Tu.GTP.proM-tRNA + 6 EF-Tu.GTP.ser1-tRNA + 3 EF-Tu.GTP.serV-tRNA + 3 EF-Tu.GTP.thr1-tRNA + 9 EF-Tu.GTP.thr2-tRNA + 12 EF-Tu.GTP.thr3-tRNA + 6 EF-Tu.GTP.tyr1-tRNA + 15 EF-Tu.GTP.val1-tRNA + 990 mg2 + rib_ini_b4558_3 → rib_70_elo1_b4558_3_cplx | several | - | - | -
tl_elo_b4558_3_rib2 | 195 H2O + rib_70_elo1_b4558_3_cplx → 195 EF-G.GDP + 195 EF-Tu.GDP + 9 ala1_tRNA + 3 ala2_tRNA + 3 arg1_tRNA + 12 asn1_tRNA + 12 asp1_tRNA + 3 cysT_tRNA + 3 fmet_tRNA + 3 gln1_tRNA + 6 gln2_tRNA + 3 glu1_tRNA + 15 gly1_tRNA + 390 H+ + 6 leu1_tRNA + 12 leuU_tRNA + 3 leuZ_tRNA + 18 lys1_tRNA + 990 mg2 + 9 phe1_tRNA + 390 Phosphate + 21 pro1_tRNA + 3 pro2_tRNA + 3 proM_tRNA + rib_70_elo2_b4558_3_cplx + 6 ser1_tRNA + 3 serV_tRNA + 3 thr1_tRNA + 9 thr2_tRNA + 12 thr3_tRNA + 3 tyr1_tRNA + 15 val1_tRNA | several | - | - | -
phe1_tRNA_CHARG | Phe_RS_phe_amp + phe1_tRNA → Phe_RS_tetra_inact + AMP C10H12N5O7P + phe1_tRNA_phe | several | - | - | -
Phe_RS_tetra_RECYCL | Phe_RS_tetra_inact → Phe_RS_tetra | several | - | - | -
PheST_RS_TETRA | 2 PheS_mono + 2 PheT_mono + 2 zn2 ⇌ Phe_RS_tetra | several | - | - | -
Phe_RS_CHARG | Phe_RS_tetra + ATP C10H12N5O13P3 + H2O + phe-L → Phe_RS_phe_amp + H+ + Diphosphate | several | - | - | -
TC_phe1 | EF-Tu.GTP + phe1_tRNA_phe → EF-Tu.GTP.phe1-tRNA | several | - | - | -
pro1_tRNA_CHARGa | Pro_RS_2pro_2amp + 2 pro1_tRNA → Pro_RS_dim_inact + 2 AMP C10H12N5O7P + 2 pro1_tRNA_pro | several | - | - | -
Pro_RS_dim_RECYCL | Pro_RS_dim_inact → Pro_RS_dim | several | - | - | -
ProS_RS_DIM | 2 ProS_mono ⇌ Pro_RS_dim | several | - | - | -
Pro_RS_CHARGa | Pro_RS_dim + 2 ATP C10H12N5O13P3 + 2 H2O + 2 pro-L → Pro_RS_2pro_2amp + 2 H+ + 2 Diphosphate | several | - | - | -
pro2_tRNA_CHARGa | Pro_RS_2pro_2amp + 2 pro2_tRNA → Pro_RS_dim_inact + 2 AMP C10H12N5O7P + 2 pro2_tRNA_pro | several | - | - | -
TC_pro2 | EF-Tu.GTP + pro2_tRNA_pro → EF-Tu.GTP.pro2-tRNA | several | - | - | -
proL_tRNA_CHARGa | Pro_RS_2pro_2amp + 2 proL_tRNA → Pro_RS_dim_inact + 2 AMP C10H12N5O7P + 2 proL_tRNA_pro | several | - | - | -
TC_proL | EF-Tu.GTP + proL_tRNA_pro → EF-Tu.GTP.proL-tRNA | several | - | - | -
proM_tRNA_CHARGa | Pro_RS_2pro_2amp + 2 proM_tRNA → Pro_RS_dim_inact + 2 AMP C10H12N5O7P + 2 proM_tRNA_pro | several | - | - | -
TC_proM | EF-Tu.GTP + proM_tRNA_pro → EF-Tu.GTP.proM-tRNA | several | - | - | -
Pro_RS_CHARGb | Pro_RS_dim + ATP C10H12N5O13P3 + H2O + pro-L → Pro_RS_pro_amp + H+ + Diphosphate | several | - | - | -
pro1_tRNA_CHARGb | Pro_RS_pro_amp + pro1_tRNA → Pro_RS_dim_inact + AMP C10H12N5O7P + pro1_tRNA_pro | several | - | - | -
TC_pro1 | EF-Tu.GTP + pro1_tRNA_pro → EF-Tu.GTP.pro1-tRNA | several | - | - | -
pro2_tRNA_CHARGb | Pro_RS_pro_amp + pro2_tRNA → Pro_RS_dim_inact + AMP C10H12N5O7P + pro2_tRNA_pro | several | - | - | -
proL_tRNA_CHARGb | Pro_RS_pro_amp + proL_tRNA → Pro_RS_dim_inact + AMP C10H12N5O7P + proL_tRNA_pro | several | - | - | -
proM_tRNA_CHARGb | Pro_RS_pro_amp + proM_tRNA → Pro_RS_dim_inact + AMP C10H12N5O7P + proM_tRNA_pro | several | - | - | -
proM_to_pro1 | proM_tRNA → pro1_tRNA | several | - | - | -
proM_to_pro2 | proM_tRNA → pro2_tRNA | several | - | - | -
tl_term_b4558_3_rib1 | 3 RF1_mono + 3 RF3_mono.GDP + 3 Rrf_mono + rib_70_elo2_b4558_3_cplx ⇌ tl_term_b4558_3_rib_cplx | several | - | - | -
tl_term_b4558_3_rib2 | 3 GTP C10H12N5O14P3 + 6 H2O + tl_term_b4558_3_rib_cplx → 3 EF-G.GDP + 3 EF-Tu.GDP + 3 RF1_mono_inact + 3 RF3_mono.GDP_inact + 3 Rrf_mono_inact + 3 b4558 [aa] + b4558_mRNA_2 + 3 GDP C10H12N5O11P2 + 9 H+ + 9 Phosphate + 3 rib_70 + 3 tyr1_tRNA | several | - | - | -
RF1_mono_RECYCL | RF1_mono_inact → RF1_mono | several | - | - | -
tl_term_b0001_1_rib1 | RF1_mono + RF3_mono.GDP + Rrf_mono + rib_70_elo2_b0001_1_cplx ⇌ tl_term_b0001_1_rib_cplx | several | - | - | -
tl_term_b0001_1_rib2 | GTP C10H12N5O14P3 + 2 H2O + tl_term_b0001_1_rib_cplx → EF-G.GDP + EF-Tu.GDP + RF1_mono_inact + RF3_mono.GDP_inact + Rrf_mono_inact + b0001 [aa] + b0001_mRNA_2 + GDP C10H12N5O11P2 + gly1_tRNA + 3 H+ + 3 Phosphate + rib_70 | several | - | - | -
RF3_mono.GDP_RECYCL | RF3_mono.GDP_inact → RF3_mono.GDP | several | - | - | -
tl_term_b0002_1_rib1 | RF1_mono + RF3_mono.GDP + Rrf_mono + rib_70_elo2_b0002_1_cplx ⇌ tl_term_b0002_1_rib_cplx | several | - | - | -
tl_term_b0002_1_rib2 | GTP C10H12N5O14P3 + 2 H2O + tl_term_b0002_1_rib_cplx → EF-G.GDP + EF-Tu.GDP + RF1_mono_inact + RF3_mono.GDP_inact + Rrf_mono_inact + b0002 [aa] + b0002_mRNA_2 + GDP C10H12N5O11P2 + 3 H+ + 3 Phosphate + rib_70 + val2_tRNA | several | - | - | -
Rrf_mono_RECYCL | Rrf_mono_inact → Rrf_mono | several | - | - | -
tl_term_b0002_24_rib1 | 24 RF1_mono + 24 RF3_mono.GDP + 24 Rrf_mono + rib_70_elo2_b0002_24_cplx ⇌ tl_term_b0002_24_rib_cplx | several | - | - | -
tl_term_b0002_24_rib2 | 24 GTP C10H12N5O14P3 + 48 H2O + tl_term_b0002_24_rib_cplx → 24 EF-G.GDP + 24 EF-Tu.GDP + 24 RF1_mono_inact + 24 RF3_mono.GDP_inact + 24 Rrf_mono_inact + 24 b0002 [aa] + b0002_mRNA_2 + 24 GDP C10H12N5O11P2 + 72 H+ + 72 Phosphate + 24 rib_70 + 24 val2_tRNA | several | - | - | -
b0002_CONV2 | b0002_mRNA_2 → b0002_mRNA_1 | several | - | - | -
val2_tRNA_CHARG | Val_RS_val_amp + val2_tRNA → ValS_mono_inact + AMP C10H12N5O7P + val2_tRNA_val | several | - | - | -
ValS_mono_RECYCL | ValS_mono_inact → ValS_mono | several | - | - | -
Val_RS_CHARG | ValS_mono + ATP C10H12N5O13P3 + H2O + val-L → Val_RS_val_amp + H+ + Diphosphate | several | - | - | -
val1_tRNA_CHARG | Val_RS_val_amp + val1_tRNA → ValS_mono_inact + AMP C10H12N5O7P + val1_tRNA_val | several | - | - | -
TC_val1 | EF-Tu.GTP + val1_tRNA_val → EF-Tu.GTP.val1-tRNA | several | - | - | -
val3_tRNA_CHARG | Val_RS_val_amp + val3_tRNA → ValS_mono_inact + AMP C10H12N5O7P + val3_tRNA_val | several | - | - | -
TC_val3 | EF-Tu.GTP + val3_tRNA_val → EF-Tu.GTP.val3-tRNA | several | - | - | -
TC_val2 | EF-Tu.GTP + val2_tRNA_val → EF-Tu.GTP.val2-tRNA | several | - | - | -
tl_term_b0002_48_rib1 | 48 RF1_mono + 48 RF3_mono.GDP + 48 Rrf_mono + rib_70_elo2_b0002_48_cplx ⇌ tl_term_b0002_48_rib_cplx | several | - | - | -
tl_term_b0002_48_rib2 | 48 GTP C10H12N5O14P3 + 96 H2O + tl_term_b0002_48_rib_cplx → 48 EF-G.GDP + 48 EF-Tu.GDP + 48 RF1_mono_inact + 48 RF3_mono.GDP_inact + 48 Rrf_mono_inact + 48 b0002 [aa] + b0002_mRNA_2 + 48 GDP C10H12N5O11P2 + 144 H+ + 144 Phosphate + 48 rib_70 + 48 val2_tRNA | several | - | - | -
tl_term_b0003_18_rib1 | 18 RF1_mono + 18 RF3_mono.GDP + 18 Rrf_mono + rib_70_elo2_b0003_18_cplx ⇌ tl_term_b0003_18_rib_cplx | several | - | - | -
tl_term_b0003_18_rib2 | 18 GTP C10H12N5O14P3 + 36 H2O + tl_term_b0003_18_rib_cplx → 18 EF-G.GDP + 18 EF-Tu.GDP + 18 RF1_mono_inact + 18 RF3_mono.GDP_inact + 18 Rrf_mono_inact + 18 asn1_tRNA + 18 b0003 [aa] + b0003_mRNA_2 + 18 GDP C10H12N5O11P2 + 54 H+ + 54 Phosphate + 18 rib_70 | several | - | - | -
b0003_CONV2 | b0003_mRNA_2 → b0003_mRNA_1 | several | - | - | -
tl_term_b0003_18_rib_RF2_1 | 18 RF2_mono + 18 RF3_mono.GDP + 18 Rrf_mono + rib_70_elo2_b0003_18_cplx ⇌ tl_term_b0003_18_rib_cplx2 | several | - | - | -
tl_term_b0003_18_rib_RF2_2 | 18 GTP C10H12N5O14P3 + 36 H2O + tl_term_b0003_18_rib_cplx2 → 18 EF-G.GDP + 18 EF-Tu.GDP + 18 RF2_mono_inact + 18 RF3_mono.GDP_inact + 18 Rrf_mono_inact + 18 asn1_tRNA + 18 b0003 [aa] + b0003_mRNA_2 + 18 GDP C10H12N5O11P2 + 54 H+ + 54 Phosphate + 18 rib_70 | several | - | - | -
RF2_mono_RECYCL | RF2_mono_inact → RF2_mono | several | - | - | -
tl_term_b0003_1_rib_RF2_1 | RF2_mono + RF3_mono.GDP + Rrf_mono + rib_70_elo2_b0003_1_cplx ⇌ tl_term_b0003_1_rib_cplx2 | several | - | - | -
tl_term_b0003_1_rib_RF2_2 | GTP C10H12N5O14P3 + 2 H2O + tl_term_b0003_1_rib_cplx2 → EF-G.GDP + EF-Tu.GDP + RF2_mono_inact + RF3_mono.GDP_inact + Rrf_mono_inact + asn1_tRNA + b0003 [aa] + b0003_mRNA_2 + GDP C10H12N5O11P2 + 3 H+ + 3 Phosphate + rib_70 | several | - | - | -
tl_term_b0003_9_rib_RF2_1 | 9 RF2_mono + 9 RF3_mono.GDP + 9 Rrf_mono + rib_70_elo2_b0003_9_cplx ⇌ tl_term_b0003_9_rib_cplx2 | several | - | - | -
tl_term_b0003_9_rib_RF2_2 | 9 GTP C10H12N5O14P3 + 18 H2O + tl_term_b0003_9_rib_cplx2 → 9 EF-G.GDP + 9 EF-Tu.GDP + 9 RF2_mono_inact + 9 RF3_mono.GDP_inact + 9 Rrf_mono_inact + 9 asn1_tRNA + 9 b0003 [aa] + b0003_mRNA_2 + 9 GDP C10H12N5O11P2 + 27 H+ + 27 Phosphate + 9 rib_70 | several | - | - | -
tl_term_b0004_12_rib_RF2_1 | 12 RF2_mono + 12 RF3_mono.GDP + 12 Rrf_mono + rib_70_elo2_b0004_12_cplx ⇌ tl_term_b0004_12_rib_cplx2 | several | - | - | -
tl_term_b0004_12_rib_RF2_2 | 12 GTP C10H12N5O14P3 + 24 H2O + tl_term_b0004_12_rib_cplx2 → 12 EF-G.GDP + 12 EF-Tu.GDP + 12 RF2_mono_inact + 12 RF3_mono.GDP_inact + 12 Rrf_mono_inact + 12 b0004 [aa] + b0004_mRNA_2 + 12 GDP C10H12N5O11P2 + 12 gln1_tRNA + 36 H+ + 36 Phosphate + 12 rib_70 | several | - | - | -
b0004_mRNA_degr1 | Orn_dim + 321 ATP C10H12N5O13P3 + b0004_mRNA_2 + degradosome + 321 H2O ⇌ 321 ADP C10H12N5O10P2 + b0004_mRNA_2_degr + 321 H+ + 321 Phosphate | several | - | - | -
b0004_mRNA_degr2 | b0004_mRNA_2_degr + 1286 H2O → Orn_dim_inact + 305 AMP C10H12N5O7P + 316 CMP C9H12N3O8P + degradosome_inact + 364 GMP C10H12N5O8P + 1286 H+ + 302 UMP C9H11N2O9P | several | - | - | -
GK1_Gmk_A | 1000 ATP C10H12N5O13P3 + 1000 GMP C10H12N5O8P + 1000 Gmk_dim → 1000 Gmk_gmp_cplx | several | - | gmk | -
GK1_Gmk_B | 1000 Gmk_gmp_cplx → 1000 Gmk_adp_cplx | several | - | - | -
GK1_Gmk_C | 1000 Gmk_adp_cplx → 1000 ADP C10H12N5O10P2 + 1000 GDP C10H12N5O11P2 + 1000 Gmk_dim_inact | several | - | - | -
GK1_Gmk_DREC | 1000 Gmk_dim_inact → 1000 Gmk_dim | several | - | - | -
GK1_Gmk_E | 1000 ADP C10H12N5O10P2 + 1000 GDP C10H12N5O11P2 + 1000 Gmk_dim → 1000 Gmk_adp_cplx_R | several | - | - | -
GK1_Gmk_F | 1000 Gmk_adp_cplx_R → 1000 Gmk_gmp_cplx_R | several | - | - | -
GK1_Gmk_G | 1000 Gmk_gmp_cplx_R → 1000 ATP C10H12N5O13P3 + 1000 GMP C10H12N5O8P + 1000 Gmk_dim_inact | several | - | - | -
Gmk_dim_FORM | 2 Gmk_mono ⇌ Gmk_dim | several | - | - | -
UMPK_PyrH_A | 1000 PyrH_mono + 1000 ATP C10H12N5O13P3 + 1000 UMP C9H11N2O9P → 1000 PyrH_ump_cplx | several | - | - | -
UMPK_PyrH_B | 1000 PyrH_ump_cplx → 1000 PyrH_udp_cplx | several | - | - | -
UMPK_PyrH_C | 1000 PyrH_udp_cplx → 1000 ADP C10H12N5O10P2 + 1000 UDP C9H11N2O12P2 + 1000 PyrH_mono_inact | several | - | - | -
UMPK_PyrH_DREC | 1000 PyrH_mono_inact → 1000 PyrH_mono | several | - | - | -
UMPK_PyrH_E | 1000 PyrH_mono + 1000 ADP C10H12N5O10P2 + 1000 UDP C9H11N2O12P2 → 1000 PyrH_udp_cplx_R | several | - | - | -
UMPK_PyrH_F | 1000 PyrH_udp_cplx_R → 1000 PyrH_ump_cplx_R | several | - | - | -
UMPK_PyrH_G | 1000 PyrH_ump_cplx_R → 1000 ATP C10H12N5O13P3 + 1000 UMP C9H11N2O9P + 1000 PyrH_mono_inact | several | - | - | -
PyrH_hexa_FORM | 6 PyrH_mono ⇌ PyrH_hexa | several | - | - | -
UMPK_Cmk_E | 1000 Cmk_mono + 1000 ADP C10H12N5O10P2 + 1000 UDP C9H11N2O12P2 → 1000 Cmk_udp_cplx_R | several | - | - | -
UMPK_Cmk_F | 1000 Cmk_udp_cplx_R → 1000 Cmk_ump_cplx_R | several | - | - | -
UMPK_Cmk_G | 1000 Cmk_ump_cplx_R → 1000 ATP C10H12N5O13P3 + 1000 UMP C9H11N2O9P + 1000 Cmk_mono_inact | several | - | - | -
b0004_CONV2 | b0004_mRNA_2 → b0004_mRNA_1 | several | - | - | -
tl_term_b0004_1_rib_RF2_1 | RF2_mono + RF3_mono.GDP + Rrf_mono + rib_70_elo2_b0004_1_cplx ⇌ tl_term_b0004_1_rib_cplx2 | several | - | - | -
tl_term_b0004_1_rib_RF2_2 | GTP C10H12N5O14P3 + 2 H2O + tl_term_b0004_1_rib_cplx2 → EF-G.GDP + EF-Tu.GDP + RF2_mono_inact + RF3_mono.GDP_inact + Rrf_mono_inact + b0004 [aa] + b0004_mRNA_2 + GDP C10H12N5O11P2 + gln1_tRNA + 3 H+ + 3 Phosphate + rib_70 | several | - | - | -
tl_term_b0004_25_rib_RF2_1 | 25 RF2_mono + 25 RF3_mono.GDP + 25 Rrf_mono + rib_70_elo2_b0004_25_cplx ⇌ tl_term_b0004_25_rib_cplx2 | several | - | - | -
tl_term_b0004_25_rib_RF2_2 | 25 GTP C10H12N5O14P3 + 50 H2O + tl_term_b0004_25_rib_cplx2 → 25 EF-G.GDP + 25 EF-Tu.GDP + 25 RF2_mono_inact + 25 RF3_mono.GDP_inact + 25 Rrf_mono_inact + 25 b0004 [aa] + b0004_mRNA_2 + 25 GDP C10H12N5O11P2 + 25 gln1_tRNA + 75 H+ + 75 Phosphate + 25 rib_70 | several | - | - | -
tl_term_b0008_18_rib_RF2_1 | 18 RF2_mono + 18 RF3_mono.GDP + 18 Rrf_mono + rib_70_elo2_b0008_18_cplx ⇌ tl_term_b0008_18_rib_cplx2 | several | - | - | -
tl_term_b0008_18_rib_RF2_2 | 18 GTP C10H12N5O14P3 + 36 H2O + tl_term_b0008_18_rib_cplx2 → 18 EF-G.GDP + 18 EF-Tu.GDP + 18 RF2_mono_inact + 18 RF3_mono.GDP_inact + 18 Rrf_mono_inact + 18 b0008 [aa] + b0008_mRNA_2 + 18 GDP C10H12N5O11P2 + 54 H+ + 18 leu1_tRNA + 54 Phosphate + 18 rib_70 | several | - | - | -
b0008_mRNA_degr1 | Orn_dim + 238 ATP C10H12N5O13P3 + b0008_mRNA_2 + degradosome + 238 H2O ⇌ 238 ADP C10H12N5O10P2 + b0008_mRNA_2_degr + 238 H+ + 238 Phosphate | several | - | - | -
b0008_mRNA_degr2 | b0008_mRNA_2_degr + 953 H2O → Orn_dim_inact + 251 AMP C10H12N5O7P + ATP C10H12N5O13P3 + 241 CMP C9H12N3O8P + degradosome_inact + 255 GMP C10H12N5O8P + 953 H+ + 206 UMP C9H11N2O9P | several | - | - | -
b0008_CONV2 | b0008_mRNA_2 → b0008_mRNA_1 | several | - | - | -
tl_term_b0008_1_rib_RF2_1 | RF2_mono + RF3_mono.GDP + Rrf_mono + rib_70_elo2_b0008_1_cplx ⇌ tl_term_b0008_1_rib_cplx2 | several | - | - | -
tl_term_b0008_1_rib_RF2_2 | GTP C10H12N5O14P3 + 2 H2O + tl_term_b0008_1_rib_cplx2 → EF-G.GDP + EF-Tu.GDP + RF2_mono_inact + RF3_mono.GDP_inact + Rrf_mono_inact + b0008 [aa] + b0008_mRNA_2 + GDP C10H12N5O11P2 + 3 H+ + leu1_tRNA + 3 Phosphate + rib_70 | several | - | - | -
tl_term_b0008_9_rib_RF2_1 | 9 RF2_mono + 9 RF3_mono.GDP + 9 Rrf_mono + rib_70_elo2_b0008_9_cplx ⇌ tl_term_b0008_9_rib_cplx2 | several | - | - | -
tl_term_b0008_9_rib_RF2_2 | 9 GTP C10H12N5O14P3 + 18 H2O + tl_term_b0008_9_rib_cplx2 → 9 EF-G.GDP + 9 EF-Tu.GDP + 9 RF2_mono_inact + 9 RF3_mono.GDP_inact + 9 Rrf_mono_inact + 9 b0008 [aa] + b0008_mRNA_2 + 9 GDP C10H12N5O11P2 + 27 H+ + 9 leu1_tRNA + 27 Phosphate + 9 rib_70 | several | - | - | -
tl_term_b0014_18_rib_RF2_1 | 18 RF2_mono + 18 RF3_mono.GDP + 18 Rrf_mono + rib_70_elo2_b0014_18_cplx ⇌ tl_term_b0014_18_rib_cplx2 | several | - | - | -
tl_term_b0014_18_rib_RF2_2 | 18 GTP C10H12N5O14P3 + 36 H2O + tl_term_b0014_18_rib_cplx2 → 18 EF-G.GDP + 18 EF-Tu.GDP + 18 RF2_mono_inact + 18 RF3_mono.GDP_inact + 18 Rrf_mono_inact + 18 b0014 [aa] + b0014_mRNA_2 + 18 GDP C10H12N5O11P2 + 54 H+ + 18 lys1_tRNA + 54 Phosphate + 18 rib_70 | several | - | - | -
b0014_CONV2 | b0014_mRNA_2 → b0014_mRNA_1 | several | - | - | -
b0014_mRNA_degr1 | Orn_dim + 479 ATP C10H12N5O13P3 + b0014_mRNA_2 + degradosome + 479 H2O ⇌ 479 ADP C10H12N5O10P2 + b0014_mRNA_2_degr + 479 H+ + 479 Phosphate | several | - | - | -
b0014_mRNA_degr2 | b0014_mRNA_2_degr + 1916 H2O → Orn_dim_inact + 542 AMP C10H12N5O7P + ATP C10H12N5O13P3 + 475 CMP C9H12N3O8P + degradosome_inact + 505 GMP C10H12N5O8P + 1916 H+ + 394 UMP C9H11N2O9P | several | - | - | -
tl_term_b0014_1_rib_RF2_1 | RF2_mono + RF3_mono.GDP + Rrf_mono + rib_70_elo2_b0014_1_cplx ⇌ tl_term_b0014_1_rib_cplx2 | several | - | - | -
tl_term_b0014_1_rib_RF2_2 | GTP C10H12N5O14P3 + 2 H2O + tl_term_b0014_1_rib_cplx2 → EF-G.GDP + EF-Tu.GDP + RF2_mono_inact + RF3_mono.GDP_inact + Rrf_mono_inact + b0014 [aa] + b0014_mRNA_2 + GDP C10H12N5O11P2 + 3 H+ + lys1_tRNA + 3 Phosphate + rib_70 | several | - | - | -
tl_term_b0014_37_rib_RF2_1 | 37 RF2_mono + 37 RF3_mono.GDP + 37 Rrf_mono + rib_70_elo2_b0014_37_cplx ⇌ tl_term_b0014_37_rib_cplx2 | several | - | - | -
tl_term_b0014_37_rib_RF2_2 | 37 GTP C10H12N5O14P3 + 74 H2O + tl_term_b0014_37_rib_cplx2 → 37 EF-G.GDP + 37 EF-Tu.GDP + 37 RF2_mono_inact + 37 RF3_mono.GDP_inact + 37 Rrf_mono_inact + 37 b0014 [aa] + b0014_mRNA_2 + 37 GDP C10H12N5O11P2 + 111 H+ + 37 lys1_tRNA + 111 Phosphate + 37 rib_70 | several | - | - | -
tl_term_b0015_11_rib_RF2_1 | 11 RF2_mono + 11 RF3_mono.GDP + 11 Rrf_mono + rib_70_elo2_b0015_11_cplx ⇌ tl_term_b0015_11_rib_cplx2 | several | - | - | -
tl_term_b0015_11_rib_RF2_2 | 11 GTP C10H12N5O14P3 + 22 H2O + tl_term_b0015_11_rib_cplx2 → 11 EF-G.GDP + 11 EF-Tu.GDP + 11 RF2_mono_inact + 11 RF3_mono.GDP_inact + 11 Rrf_mono_inact + 11 arg1_tRNA + 11 b0015 [aa] + b0015_mRNA_2 + 11 GDP C10H12N5O11P2 + 33 H+ + 33 Phosphate + 11 rib_70 | several | - | - | -
b0015_CONV2 | b0015_mRNA_2 → b0015_mRNA_1 | several | - | - | -
b0015_mRNA_degr1 | Orn_dim + 282 ATP C10H12N5O13P3 + b0015_mRNA_2 + degradosome + 282 H2O ⇌ 282 ADP C10H12N5O10P2 + b0015_mRNA_2_degr + 282 H+ + 282 Phosphate | several | - | - | -
b0015_mRNA_degr2 | b0015_mRNA_2_degr + 1130 H2O → Orn_dim_inact + 276 AMP C10H12N5O7P + 278 CMP C9H12N3O8P + degradosome_inact + 346 GMP C10H12N5O8P + 1130 H+ + 231 UMP C9H11N2O9P | several | - | - | -
tl_term_b0015_1_rib_RF2_1 | RF2_mono + RF3_mono.GDP + Rrf_mono + rib_70_elo2_b0015_1_cplx ⇌ tl_term_b0015_1_rib_cplx2 | several | - | - | -
tl_term_b0015_1_rib_RF2_2 | GTP C10H12N5O14P3 + 2 H2O + tl_term_b0015_1_rib_cplx2 → EF-G.GDP + EF-Tu.GDP + RF2_mono_inact + RF3_mono.GDP_inact + Rrf_mono_inact + arg1_tRNA + b0015 [aa] + b0015_mRNA_2 + GDP C10H12N5O11P2 + 3 H+ + 3 Phosphate + rib_70 | several | - | - | -
tl_term_b0015_22_rib_RF2_1 | 22 RF2_mono + 22 RF3_mono.GDP + 22 Rrf_mono + rib_70_elo2_b0015_22_cplx ⇌ tl_term_b0015_22_rib_cplx2 | several | - | - | -
tl_term_b0015_22_rib_RF2_2 | 22 GTP C10H12N5O14P3 + 44 H2O + tl_term_b0015_22_rib_cplx2 → 22 EF-G.GDP + 22 EF-Tu.GDP + 22 RF2_mono_inact + 22 RF3_mono.GDP_inact + 22 Rrf_mono_inact + 22 arg1_tRNA + 22 b0015 [aa] + b0015_mRNA_2 + 22 GDP C10H12N5O11P2 + 66 H+ + 66 Phosphate + 22 rib_70 | several | - | - | -
tl_term_b0023_1_rib_RF2_1 | RF2_mono + RF3_mono.GDP + Rrf_mono + rib_70_elo2_b0023_1_cplx ⇌ tl_term_b0023_1_rib_cplx2 | several | - | - | -
tl_term_b0023_1_rib_RF2_2 | GTP C10H12N5O14P3 + 2 H2O + tl_term_b0023_1_rib_cplx2 → EF-G.GDP + EF-Tu.GDP + RF2_mono_inact + RF3_mono.GDP_inact + Rrf_mono_inact + ala1_tRNA + b0023 [aa] + b0023_mRNA_2 + GDP C10H12N5O11P2 + 3 H+ + 3 Phosphate + rib_70 | several | - | - | -
b0023_CONV2 | b0023_mRNA_2 → b0023_mRNA_1 | several | - | - | -
tl_ini_b0023_5_rib | b0023_mRNA_1 + 5 fmet_tRNA_met + 5 H2O + 5 rib_30_ini + 5 rib_50 → 5 IF1_inact + 5 IF2-GDP + 5 IF3_inact + 5 H+ + 5 Phosphate + rib_ini_b0023_5 | several | - | - | -
b0023_mRNA_degr1 | Orn_dim + 66 ATP C10H12N5O13P3 + b0023_mRNA_2 + degradosome + 66 H2O ⇌ 66 ADP C10H12N5O10P2 + b0023_mRNA_2_degr + 66 H+ + 66 Phosphate | several | - | - | -
b0023_mRNA_degr2 | b0023_mRNA_2_degr + 263 H2O → Orn_dim_inact + 89 AMP C10H12N5O7P + 66 CMP C9H12N3O8P + degradosome_inact + 57 GMP C10H12N5O8P + 263 H+ + 51 UMP C9H11N2O9P + UTP C9H11N2O15P3 | several | - | - | -